C1M14 (sirno/niche_expansion_data): 4 hydroxyphenylacetate catabolism
Organism: an organism or community that the file does not name
3 reactions and 1 gene.
The model file names no subsystems; reactions are grouped by the subsystem or pathway that their identifiers have in BiGG, VMH, KEGG or MetaCyc, so a group may be only a fragment of its pathway.

1. 5 carboxymethyl 2 hydroxymuconate delta isomerase (CMHMI), EC 5.3.3.10
   5-Carboxymethyl-2-hydroxymuconate => 5-Carboxy-2-oxohept-3-enedioate  (cytosol)

2. 5 carboxy 2 oxohept 3 enedioate decarboxylation (OPTCCL)
   H+ + 5-Carboxy-2-oxohept-3-enedioate => CO2 + 2-Hydroxyhepta-2-4-dienedioate  (cytosol)
   Genes: SEED_fig_6666666_289154_peg_777

3. 3 4 dihydroxyphenylacetate 2 3 dioxygenase (DHPDO), EC 1.13.11.15
   O2 + 3-4-Dihydroxyphenylacetate => H+ + 2-Hydroxy-5-carboxymethylmuconate-Semialdehyde  (cytosol)